Ascorbate and aldarate metabolism in Edwardsiella tarda (strain FL6-60)
Subsystem of Path2Models BMID000000142053, a genome-scale metabolic model of Edwardsiella tarda (strain FL6-60). It holds 6 reactions and 12 genes.
The model assigns no subsystems; reactions are grouped by the KEGG pathway of their KEGG reaction, so a group may be only a fragment of its pathway. Arrows are two-way because the pipeline did not curate directions.

1. UDP-glucose:NAD+ 6-oxidoreductase (MNXR24865_i), EC 1.1.1.22
   H2O + UDP-D-glucose(2-) + 2 NAD(+) <-> 3 H(+) + 2 NADH(2-) + UDP-alpha-D-glucuronate(3-)  (intracellular)
   Genes: ETAF_1120

2. R07671 (MNXR60472_i), EC 2.7.1.69
   ascorbate + Protein N(pi)-phospho-L-histidine <-> Protein histidine + L-ascorbate-6-phosphate  (intracellular)
   Genes: ETAF_0618 or ETAF_2754 or ETAF_2755 or ETAF_2756 or ETAF_2980 or ETAF_2981 or ETAF_2982

3. R07677 (MNXR30752_i), EC 3.1.1.-
   H2O + L-ascorbate-6-phosphate <-> H(+) + 3-dehydro-L-gulonate 6-phosphate  (intracellular)
   Genes: ETAF_2979

4. 3-dehydro-L-gulonate-6-phosphate carboxy-lyase (MNXR3177_i), EC 4.1.1.85
   H(+) + 3-dehydro-L-gulonate 6-phosphate <-> L-xylulose 5-phosphate(2-) + CO(2)  (intracellular)
   Genes: ETAF_2983

5. L-ribulose-5-phosphate 3-epimerase (MNXR5347_i), EC 5.-.-.-, 5.1.3.1, 5.1.3.22
   L-xylulose 5-phosphate(2-) <-> L-ribulose 5-phosphate(2-)  (intracellular)
   Genes: ETAF_2984

6. L-ribulose-5-phosphate 4-epimerase (MNXR4588_i), EC 5.1.3.4
   D-xylulose 5-phosphate(2-) <-> L-ribulose 5-phosphate(2-)  (intracellular)
   Genes: ETAF_2985

Genes: ETAF_1120, ETAF_0618, ETAF_2754, ETAF_2755, ETAF_2756, ETAF_2980, ETAF_2981, ETAF_2982, ETAF_2979, ETAF_2985, ETAF_2983, ETAF_2984